Phenylalanine metabolism in Saccharomyces cerevisiae S288C
Subsystem of Model Exported from COBRA Toolbox (hongzhonglu/yeast_GEM_multi_omics_analysis), a genome-scale metabolic model of Saccharomyces cerevisiae S288C. It holds 6 reactions and 11 genes.

1. aldehyde dehydrogenase (2-phenylethanol, NAD)
   H+ + NADH + phenylacetaldehyde → 2-phenylethanol + NAD  (cytoplasm)
   Genes: ADH5 [YBR145W] or SFA1 [YDL168W] or ADH1 [YOL086C]

2. aldehyde dehydrogenase (2-phenylethanol, NAD)
   H+ + NADH + phenylacetaldehyde → 2-phenylethanol + NAD  (cytoplasm)
   Genes: ADH4 [YGL256W] or ADH3 [YMR083W]

3. aldehyde dehydrogenase (2-phenylethanol, NADP)
   H+ + NADPH + phenylacetaldehyde → 2-phenylethanol + NADP(+)  (cytoplasm)
   Genes: ADH7 [YCR105W] or ADH6 [YMR318C]

4. aldehyde dehydrogenase (phenylacetaldehyde, NAD)
   H2O + NAD + phenylacetaldehyde → 2 H+ + NADH + phenylacetic acid  (cytoplasm)
   Genes: ALD3 [YMR169C] or ALD2 [YMR170C]

5. R06790
   H+ + phenylacetic acid → 4-hydroxyphenyl acetate  (cytoplasm)
   Note: metabolites observed in metabolomics data (PR #156) | MetaNetX ID curated (PR #220)

6. D-phenylalanine N-acetyltransferase
   acetyl-CoA + D-phenylalanine → coenzyme A + N-acetyl-D-phenylalanine  (cytoplasm)
   Genes: HPA3 [YEL066W] or HPA2 [YPR193C]
   Note: New rxns from databases curation (PR #304)

Genes: ADH5, SFA1, ADH1, ADH4, ADH3, ADH7, ADH6, ALD3, ALD2, HPA3, HPA2